AGORA2 Bacillus cereus ATCC 14579: Fluorobenzoate degradation
Organism: Bacillus cereus ATCC 14579
3 reactions and 1 gene.

1. 3-fluorocyclohexadiene-cis,cis-1,2-diol-1-carboxylate:NAD+oxidoreductase (decarboxylating)
   3-Fluorocyclohexadiene-cis,cis-1,2-diol-1-carboxylate + Nicotinamide adenine dinucleotide -> 3-Fluorocatechol + Carbon dioxide + Nicotinamide adenine dinucleotide - reduced  (cytosol)
   Genes: NP_832065.1

2. 4-fluorocyclohexadiene-cis,cis-1,2-diol-1-carboxylate:NAD+oxidoreductase (decarboxylating)
   4-Fluorocyclohexadiene-cis,cis-1,2-diol-1-carboxylate + Nicotinamide adenine dinucleotide <-> 4-Fluorocatechol + Carbon dioxide + Nicotinamide adenine dinucleotide - reduced  (cytosol)
   Genes: NP_832065.1

3. 5-Fluorocyclohexadiene-cis,cis-1,2-diol-1-carboxylate:NAD+oxidoreductase (decarboxylating)
   5-Fluorocyclohexadiene-cis,cis-1,2-diol-1-carboxylate + Nicotinamide adenine dinucleotide <-> 4-Fluorocatechol + Carbon dioxide + Nicotinamide adenine dinucleotide - reduced  (cytosol)
   Genes: NP_832065.1